SRR9274822.asm1 (Gibbons-Lab/2021_microbiome_course_data): Aromatic Compound degradation
Organism: an organism or community that the file does not name
5 reactions and 2 genes.
The model file names no subsystems; reactions are grouped by the subsystem or pathway that their identifiers have in BiGG, VMH, KEGG or MetaCyc, so a group may be only a fragment of its pathway.

- Benzyl alcohol + NAD+ <-> Benzaldehyde + H+ + NADH in the cytosol. Benzyl alcohol dehydrogenase (EC 1.1.1.1, 1.1.1.21, 1.1.1.90), encoded by k141_62_55.
- Benzaldehyde + H2O + NAD+ <-> Benzoate + 2 H+ + NADH in the cytosol. Benzaldehyde dehydrogenase (EC 1.2.1.28, 1.2.1.29), no gene assigned.
- Benzoate + 4 H+ + Succinyl-CoA <-> Benzoyl-CoA + Succinate in the cytosol. Succinyl:benzoate CoA transferase, no gene assigned.
- CoA + 4 H+ + O-Succinylbenzoyl-CoA <-> Benzoyl-CoA + Succinyl-CoA in the cytosol. Benzoylsuccinyl-CoA thiolase, no gene assigned.
- (Hydroxymethylphenyl)succinyl-CoA + NAD+ <-> H+ + NADH + O-Succinylbenzoyl-CoA in the cytosol. 2-[hydroxy(phenyl)methyl]-succinyl-CoA dehydrogenase, encoded by k141_38_41.